A KEGG organism pathway
Organism: Bacillus subtilis BSn5 (Prokaryotes > Bacteria > Bacilli > Bacillus)
The steps and any description are KEGG's general ones. This genome's genes are matched to them by orthology.
Only part of this genome's gene assignments is listed here.

[Reactions]
  (3S)-3-Hydroxyadipyl-CoA => 3-Oxoadipyl-CoA. (3S)-3-Hydroxyadipyl-CoA + NAD+ <=> 3-Oxoadipyl-CoA + NADH + H+ (R06941, EC 1.1.1.157). Catalysed by 3-hydroxybutyryl-CoA dehydrogenase: BSn5_02615.
  Phenylpyruvate <=> L-Phenylalanine. L-Phenylalanine + 2-Oxoglutarate <=> Phenylpyruvate + L-Glutamate (R00694, EC 2.6.1.1, 2.6.1.9). Catalysed by aspartate aminotransferase: BSn5_01660; histidinol-phosphate aminotransferase: BSn5_01785; aspartate aminotransferase: BSn5_16665.
  D-Phenylalanine <=> Phenylpyruvate. D-Phenylalanine + 2-Oxoglutarate <=> Phenylpyruvate + D-Glutamate (R01582, EC 2.6.1.21). Catalysed by D-alanine transaminase: BSn5_16710.
  Phenethylamine <=> Phenylacetaldehyde. Phenethylamine + Oxygen + H2O <=> Phenylacetaldehyde + Ammonia + Hydrogen peroxide (R02613, EC 1.4.3.4). Catalysed by monoamine oxidase: BSn5_00840.

Name of this pathway: Phenylalanine metabolism - Bacillus subtilis BSn5
KEGG pathway bsn00360
Class: Metabolism > Amino acid metabolism
